Brevundimonas-naejangsanensis (paromita98/RECONSTRUCTION-OF-GENOME-SCALE-METABOLIC-MODEL): menaquinol-9 biosynthesis
Organism: Brevundimonas naejangsanensis
3 reactions and 1 gene.

reaction | equation | compartment | EC | gene rule | PMID
rxn04674 | S-Adenosyl-L-methionine + Demethylphylloquinone => H+ + S-Adenosyl-homocysteine + Vitamin K1 | cytosol | 2.1.1.163 | NZ_CP032707_1_789288_788560 | -
S-adenosylmethione:2-demthylmenaquinole methyltransferase (menaquinone 8) | S-Adenosyl-L-methionine + 2-Demethylmenaquinol 8 => H+ + S-Adenosyl-homocysteine + Menaquinol 8 | cytosol | 2.1.1.163 | NZ_CP032707_1_789288_788560 | -
RXN-9220 | S-Adenosyl-L-methionine + 2-[(2E,6E,10E,14E,18E)-3,7,11,15,19,23-hexamethyltetracosa-2,6,10,14,18,22-hexaen-1-yl]naphthalene-1,4-diol => H+ + S-Adenosyl-homocysteine + Menaquinol6 | cytosol | 2.1.1.163 | NZ_CP032707_1_789288_788560 | -